Pathway: Vancomycin resistance - Helicobacter pylori F30
KEGG pathway hpf01502
Organism: Helicobacter pylori F30 (Prokaryotes > Bacteria > Campylobacterota > Helicobacter)
Derived from the reference map by orthology, which does not show that the pathway is active here.
Class: Human Diseases > Drug resistance: antimicrobial

Vancomycin (VCM) is a glycopeptide antibiotic agent that inhibits the synthesis of peptidolgycan in the production of bacterial cell walls. It is active in most Gram-positive bacteria and acts by binding to the D-Ala-D-Ala C-terminus of pentapeptide, thus blocking the addition of subunits to the peptidoglycan backbone. The resistance to VCM was first described among enterococci in the late 1980s in Europe. Subsequently, vancomycin-resistant enteococci (VRE) have been observed in many countries. The genes encoding resistance are carried on plasmids that can tranfer themselves from cell to cell and on tranponsons that can jump from plamids to the chromosome. Up to now, at least six resistance operon types are characterized, namely VanA, VanB, VanC, VanD, VanE and VanG. The VanA and VanB operons are detected on plasmids or in the chromosome, whereas the rest are found in the chromosome. In addition, Streptomyces, which is non-pathogenic, non-glycopeptide-producing actinomycete, also shows high-level resistance to VCM. In Streptomyces, novel genes (vanK and vanJ) are characterized with no counterparts found in the resistance clusters of pathogenic bacteria. The expression of vancomycin resistance pathway is induced by the VanS-VanR two component system, and D-Ala-D-Lac or D-Ala-D-Ser dipsipeptides are formed in place of D-Ala-D-Ala dipeptide. Thus, VCM cannot bind to pentadepsipeptide[D-Lac] or pentadepsipeptide[D-Ser]. The D-Ala-D-Lac variation shows high levels of resistance to VCM, especially in VanA type, wheras the D-Ala-D-Ser variation shows low levels of resistance. The modified pepidoglycan can interact with cross-linking enzymes (PBPs), thus cell wall is successfully formed.

Genes:
mraY (HPF30_0828): phospho-N-acetylmuramoyl-pentapeptide-transferase [K01000; EC 2.7.8.13]
alr (HPF30_0400): alanine racemase, biosynthetic [K01775; EC 5.1.1.1]
ddl (HPF30_0596): D-alanyl-alanine synthetase A [K01921; EC 6.3.2.4]
murF (HPF30_0594): D-alanyl-D-alanine-adding enzyme [K01929; EC 6.3.2.10]
murG (HPF30_0235): N-acetylglucosaminyl transferase [K02563; EC 2.4.1.227]
